Generic genome-scale metabolic model of Homo sapiens (jyryu3161/troppo): Eicosanoid metabolism
Organism: Homo sapiens
20 reactions and 24 genes.

1. HMR_8546
   (13E)-11alpha-hydroxy-9,15-dioxoprost-13-enoate + H+ + NADPH ⇌ NADP+ + prostaglandin E1  (cytosol)
   Genes: DHRS4 or CBR1 or CBR3

2. HMR_8547
   H2O + leukotriene C4 ⇌ glycine + leukotriene F4  (cytosol)

3. HMR_8552
   H2O + LTD4 ⇌ glycine + leukotriene E4  (cytosol)

4. HMR_8549
   H2O + leukotriene F4 ⇌ glutamate + leukotriene E4  (cytosol)

5. HMR_8550, EC 4.4.1.20
   GSH + leukotriene A4 → leukotriene C4  (endoplasmic reticulum)
   Genes: LTC4S

6. HMR_8548, EC 2.3.2.2
   H2O + leukotriene C4 ⇌ glutamate + LTD4  (endoplasmic reticulum)
   Genes: GGT5 or GGT1 or GGTLC2 or GGT7 or GGT2P or GGTLC1 or GGT6

7. HMR_8557, EC 1.14.99.1
   arachidonate + H+ + NADPH + 2 O2 → H2O + NADP+ + prostaglandin H2  (cytosol)
   Genes: PTGS2 or PTGS1

8. HMR_8558, EC 1.14.99.1
   arachidonate + H+ + NADPH + 2 O2 → H2O + NADP+ + prostaglandin H2  (endoplasmic reticulum)
   Genes: PTGS2 or PTGS1

9. HMR_8559, EC 5.3.99.2
   prostaglandin D2 ⇌ prostaglandin H2  (endoplasmic reticulum)
   Genes: PTGDS or HPGDS

10. HMR_8560, EC 5.3.99.3
   prostaglandin E2 ⇌ prostaglandin H2  (endoplasmic reticulum)
   Genes: PTGES3 or PTGES2 or PTGES

11. RE2078 (RE2078M)
   prostaglandin E2 ⇌ H2O + prostaglandin A2  (mitochondria)
   Evidence: PMID 10200320, 234423

12. Long-Chain-Fatty-Acid- Coenzyme A Ligase (RE3335M), EC 6.2.1.3
   6,7-dihydro-5-oxo-12-epi-LTB4 + ATP + CoA ⇌ 5-oxo-12(R)-hydroxy-eicosa-(8E,10E,14Z)-trienoyl-CoA + AMP + PPi  (mitochondria)
   Genes: ACSL4 or ACSL3 or ACSL1 or ACSL6 or ACSL5
   Evidence: PMID 9784915

13. Long-Chain-Fatty-Acid- Coenzyme A Ligase (RE3335R), EC 6.2.1.3
   6,7-dihydro-5-oxo-12-epi-LTB4 + ATP + CoA ⇌ 5-oxo-12(R)-hydroxy-eicosa-(8E,10E,14Z)-trienoyl-CoA + AMP + PPi  (endoplasmic reticulum)
   Genes: ACSL4 or ACSL3 or SLC27A2 or ACSL1 or ACSL6 or ACSL5
   Evidence: PMID 9784915

14. Long-Chain-Fatty-Acid- Coenzyme A Ligase (RE3335X), EC 6.2.1.3
   6,7-dihydro-5-oxo-12-epi-LTB4 + ATP + CoA ⇌ 5-oxo-12(R)-hydroxy-eicosa-(8E,10E,14Z)-trienoyl-CoA + AMP + PPi  (peroxisome)
   Genes: ACSL4 or ACSL3 or SLC27A2 or ACSL1 or ACSL6 or ACSL5
   Evidence: PMID 9784915

15. RE3421 (RE3421R)
   prostaglandin J2 ⇌ delta-12-prostaglandin J2  (endoplasmic reticulum)
   Evidence: PMID 11786541, 8521498

16. Leukotriene-B4 20-Monooxygenase (RE3434C), EC 1.14.13.30
   10,11-dihydro-12-epi-LTB4 + H+ + NADPH + O2 → 20-OH-10,11-dihydro-LTB4 + H2O + NADP+  (cytosol)
   Evidence: PMID 8244977, 9862787

17. Long-Chain-Fatty-Acid- Coenzyme A Ligase (RE3446M), EC 6.2.1.3
   10,11-dihydro-12-epi-LTB4 + ATP + CoA ⇌ 10,11-dihydro-LTB4-CoA + AMP + PPi  (mitochondria)
   Genes: ACSL4 or ACSL3 or ACSL1 or ACSL6 or ACSL5
   Evidence: PMID 9784915

18. Long-Chain-Fatty-Acid- Coenzyme A Ligase (RE3446R), EC 6.2.1.3
   ATP + CoA + 10,11-dihydro-12-epi-LTB4 ⇌ 10,11-dihydro-LTB4-CoA + AMP + PPi  (endoplasmic reticulum)
   Genes: ACSL4 or ACSL3 or SLC27A2 or ACSL1 or ACSL6 or ACSL5
   Evidence: PMID 9784915

19. Long-Chain-Fatty-Acid- Coenzyme A Ligase (RE3446X), EC 6.2.1.3
   10,11-dihydro-12-epi-LTB4 + ATP + CoA ⇌ 10,11-dihydro-LTB4-CoA + AMP + PPi  (peroxisome)
   Genes: ACSL4 or ACSL3 or SLC27A2 or ACSL1 or ACSL6 or ACSL5
   Evidence: PMID 9784915

20. RE3490 (RE3490C), EC 3.1.2.2
   15(S)-HPETE ⇌ 15(S)-HEPE + H2O  (cytosol)
   Evidence: PMID 11034610

Genes: DHRS4, CBR1, CBR3, GGT5, GGT1, GGTLC2, GGT7, GGT2P, GGTLC1, GGT6, LTC4S, PTGS2, PTGS1, PTGDS, HPGDS, PTGES3, PTGES2, PTGES, ACSL4, ACSL3, ACSL1, ACSL6, ACSL5, SLC27A2